# Phospholipid Biosynthesis CL(10:0/14:0/10:0/14:0) (SMP0122045, PW123353)

Organism: Pseudomonas aeruginosa
Category: Metabolic
Propagated by homology from PW001747

## Description
Phospholipids are membrane components in P. aeruginosa. All phospholipids contain sn-glycerol-3-phosphate esterified with fatty acids at the sn-1 and sn-2 positions. The reaction starts from a glycerone phosphate (dihydroxyacetone phosphate) produced in glycolysis. The glycerone phosphate is transformed into an sn-glycerol 3-phosphate (glycerol 3 phosphate) by NADPH-driven glycerol-3-phosphate dehydrogenase. sn-Glycerol 3-phosphate is transformed to a 1-acyl-sn-glycerol 3-phosphate (lysophosphatidic acid). This can be achieved by an sn-glycerol-3-phosphate acyltransferase that interacts either with a long-chain acyl-CoA or with an acyl-[acp]. The 1-acyl-sn-glycerol 3-phosphate is transformed into a 1,2-diacyl-sn-glycerol 3-phosphate (phosphatidic acid) through a 1-acylglycerol-3-phosphate O-acyltransferase. This compound is then converted into a CPD-diacylglycerol through a CTP phosphatidate cytididyltransferase. CPD-diacylglycerol can be transformed either into an L-1-phosphatidylserine or an L-1-phosphatidylglycerol-phosphate through a phosphatidylserine synthase or a phosphatidylglycerophosphate synthase, respectively. The L-1-phosphatidylserine transforms into L-1-phosphatidylethanolamine through a phosphatidylserine decarboxylase. On the other hand, L-1-phosphatidylglycerol-phosphate gets transformed into an L-1-phosphatidyl-glycerol through a phosphatidylglycerophosphatase. These 2 products combine to produce a cardiolipin and an ethanolamine. The L-1 phosphatidyl-glycerol can also interact with cardiolipin synthase resulting in a glycerol and a cardiolipin.

## Reactions and transport
1. Dihydroxyacetone phosphate + Hydrogen Ion + NADPH => NADP + Glycerol 3-phosphate; enzyme: glycerol-3-phosphate dehydrogenase (aerobic); EC 1.1.1.94
2. acyl-[acp] + Glycerol 3-phosphate => a holo-[acyl-carrier protein] + LPA(10:0/0:0); enzyme: Glycerol-3-phosphate acyltransferase (plsB); EC 2.3.1.15
3. LPA(10:0/0:0) + Tetradecanoyl-CoA => Coenzyme A + PA(10:0/14:0)
4. PA(10:0/14:0) + Cytidine triphosphate + Hydrogen Ion => CDP-DG(10:0/14:0) + Pyrophosphate
5. CDP-DG(10:0/14:0) + L-Serine => Cytidine monophosphate + Hydrogen Ion + PS(10:0/14:0)
6. Hydrogen Ion + PS(10:0/14:0) => PE(10:0/14:0) + Carbon dioxide; enzyme: Phosphatidylserine decarboxylase proenzyme (psd)
7. CDP-DG(10:0/14:0) + Glycerol 3-phosphate => Cytidine monophosphate + Hydrogen Ion + PGP(10:0/14:0); EC 2.7.8.5
8. Water + PGP(10:0/14:0) => PG(10:0/14:0) + Phosphate; enzyme: phosphatidylglycerophosphatase
9. 2 PG(10:0/14:0) => Glycerol + CL(10:0/14:0/10:0/14:0); enzyme: cardiolipin synthase (clsA); EC 2.7.8.-
10. PE(10:0/14:0) + PG(10:0/14:0) => Ethanolamine + CL(10:0/14:0/10:0/14:0)
11. LPA(10:0/0:0) + acyl-[acp] => PA(10:0/14:0) + a holo-[acyl-carrier protein]; EC 2.3.1.51
12. Decanoyl-CoA + Glycerol 3-phosphate => Coenzyme A + LPA(10:0/0:0); enzyme: Glycerol-3-phosphate acyltransferase (plsB)

## Linked pathways
Glycolysis and Pyruvate Dehydrogenase (SMP0000807) via Dihydroxyacetone phosphate

## Proteins
Cardiolipin synthase A (clsA, B7V5T6); acyl-[acp]; Phosphatidylserine decarboxylase proenzyme (psd, A6VD70); Glycerol-3-phosphate acyltransferase (plsB, B7V2U0)

## Metabolites
CDP-DG(10:0/14:0); CL(10:0/14:0/10:0/14:0); Carbon dioxide; Coenzyme A; Cytidine monophosphate; Cytidine triphosphate; Decanoyl-CoA; Dihydroxyacetone phosphate; Ethanolamine; Glycerol; Glycerol 3-phosphate; Hydrogen Ion; L-Serine; LPA(10:0/0:0); NADP; NADPH; PA(10:0/14:0); PE(10:0/14:0); PG(10:0/14:0); PGP(10:0/14:0); PS(10:0/14:0); Phosphate; Pyrophosphate; Tetradecanoyl-CoA; Water; a holo-[acyl-carrier protein]